Organism: Bos taurus
Category: Metabolic

## Description
A triglyceride (TG, triacylglycerol, TAG, or triacylglyceride) is an ester derived from glycerol and three fatty acids. Triglycerides are the main constituents of body fat in humans and other animals, as well as vegetable fat. They are also present in the blood to enable the bidirectional transference of adipose fat and blood glucose from the liver, and are a major component of human skin oils (Wikipedia). De novo biosynthesis of triglycerides is also known as the phosphatidic acid pathway, and it is mainly associated with the liver and adipose tissue. All membrane-localized enzymes are coloured dark green in the image. First, dihydroxyacetone phosphate (or glycerone phosphate) from glycolysis is used by the cytosolic enzyme glycerol-3-phosphate dehydrogenase [NAD(+)] to synthesize sn-glycerol 3-phosphate. Second, the mitochondrial outer membrane enzyme glycerol-3-phosphate acyltransferase esterifies an acyl-group to the sn-1 position of sn-glycerol 3-phosphate to form 1-acyl-sn-glycerol 3-phosphate (lysophosphatidic acid or LPA). The next three steps are localized to the endoplasmic reticulum membrane. The enzyme 1-acyl-sn-glycerol-3-phosphate acyltransferase converts LPA into phosphatidic acid (1,2-diacyl-sn-glycerol 3-phosphate) by esterifying an acyl-group to the sn-2 position of the glycerol backbone. Next, magnesium-dependent phosphatidate phosphatase catalyzes the conversion of phosphatidic acid into diacylglycerol. Last, the enzyme diacylglycerol O-acyltransferase synthesizes triacylglycerol from diacylglycerol and a fatty acyl-CoA.

## Steps
1. NADH + Dihydroxyacetone phosphate + Hydrogen Ion => NAD + Glycerol 3-phosphate; catalyst: Glycerol-3-phosphate dehydrogenase [NAD(+)], cytoplasmic (GPD1)
2. Oleoyl-CoA + Glycerol 3-phosphate => Coenzyme A + LPA(18:1(9Z)/0:0); catalyst: Dihydroxyacetone phosphate acyltransferase (GNPAT)
3. Transport: LPA(18:1(9Z)/0:0) [Mitochondrial Outer Membrane] => LPA(18:1(9Z)/0:0) [Endoplasmic Reticulum Membrane]
4. LPA(18:1(9Z)/0:0) + Eicosadienoyl-CoA => Coenzyme A + PA(18:1(9Z)/20:2(11Z,14Z)); catalyst: 1-acyl-sn-glycerol-3-phosphate acyltransferase alpha (AGPAT1)
5. Water + PA(18:1(9Z)/20:2(11Z,14Z)) => DG(18:1(9Z)/20:2(11Z,14Z)/0:0) + Phosphate; catalyst: Lipin 1 (LPIN1)
6. DG(18:1(9Z)/20:2(11Z,14Z)/0:0) + Docosadienoyl-CoA => Coenzyme A + TG(18:1(9Z)/20:2(11Z,14Z)/22:2(13Z,16Z)); catalyst: Diacylglycerol O-acyltransferase 1 (DGAT1)

## Linked pathways
Glycolysis via Dihydroxyacetone phosphate

## Proteins
Glycerol-3-phosphate dehydrogenase [NAD(+)], cytoplasmic (GPD1, Q5EA88); Dihydroxyacetone phosphate acyltransferase (GNPAT, A4IF87); Lipin 1 (LPIN1, E1BPE8); Diacylglycerol O-acyltransferase 1 (DGAT1, Q8MK44); 1-acyl-sn-glycerol-3-phosphate acyltransferase alpha (AGPAT1, Q95JH2)

## Metabolites
Coenzyme A; DG(18:1(9Z)/20:2(11Z,14Z)/0:0); Dihydroxyacetone phosphate; Docosadienoyl-CoA; Eicosadienoyl-CoA; Glycerol 3-phosphate; Hydrogen Ion; LPA(18:1(9Z)/0:0); NAD; NADH; Oleoyl-CoA; PA(18:1(9Z)/20:2(11Z,14Z)); Phosphate; TG(18:1(9Z)/20:2(11Z,14Z)/22:2(13Z,16Z)); Water

Pathway: De Novo Triacylglycerol Biosynthesis TG(18:1(9Z)/20:2(11Z,14Z)/22:2(13Z,16Z)) (SMP0075268, PW076284)